EMBL GEMs Ruminococcus faecis JCM 15917: Oxidative Phosphorylation
Organism: Ruminococcus faecis JCM 15917
4 reactions and 2 genes.
The model file names no subsystems; reactions are grouped by the subsystem or pathway that their identifiers have in BiGG, VMH, KEGG or MetaCyc, so a group may be only a fragment of its pathway.

reaction | equation | compartment | EC | gene rule | PMID
ATPS4rpp: ATP synthase (four protons for one ATP) (periplasm) | ADP [cytosol] + Phosphate [cytosol] + 4 H+ [periplasm] → ATP [cytosol] + 3 H+ [cytosol] + H2O [cytosol] | several | 3.6.3.14 | - | -
CA2abc: Calcium transport via ABC system | ATP [cytosol] + H2O [cytosol] + Calcium [extracellular space] → ADP [cytosol] + Calcium [cytosol] + H+ [cytosol] + Phosphate [cytosol] | several | 3.6.3.8 | ACZ47Z_RS07430 | -
CYTBDpp_1: Cytochrome oxidase bd (plastocianine-8  2 protons) (periplasm) | 0.5 O2 + Plastoquinol → H2O + Plastoquinone | periplasm | - | - | -
TRDR: Thioredoxin reductase (NADPH) | H+ + NADPH + Oxidized thioredoxin → NADP+ + Reduced thioredoxin | cytosol | 1.8.1.9 | trxB | -

Genes: ACZ47Z_RS07430, trxB